One subsystem of Generated by homology with MetaCyc database (JunGeng/Microbiota-D3), a genome-scale metabolic model of Clostridium sp.: 3 reactions and 3 genes.

- NADH + H+ + succinate semialdehyde -> 4-hydroxybutanoate + NAD+ in the system. 4-hydroxybutyrate dehydrogenase;succinate semialdehyde reductase (EC 1.1.1.61), encoded by WP_008402923.1.
- 4-hydroxybutanoate + acetyl-CoA -> 4-hydroxybutanoyl-CoA + acetate in the system. 4-hydroxybutyrate coenzyme A transferase;4-hydroxybutyrate CoA-transferase, encoded by WP_008402129.1.
- butanoyl-CoA + ETF-Oxidized + H+ <-> crotonyl-CoA + ETF-Reduced in the system. butyryl-CoA dehydrogenase;butanoyl-CoA dehydrogenase (EC 1.3.8.1), encoded by WP_008400712.1. PMID 13130521, 13319294, 13130522, 7601336.

Subsystem: succinate fermentation to butanoate